One subsystem of Path2Models BMID000000140563, a genome-scale metabolic model of Kineococcus radiotolerans (strain ATCC BAA-149 / DSM 14245 / SRS30216): 37 reactions and 50 genes.
The model assigns no subsystems; reactions are grouped by the KEGG pathway of their KEGG reaction, so a group may be only a fragment of its pathway. Arrows are two-way because the pipeline did not curate directions.

1. Acetyl-CoA:acetyl-CoA C-acetyltransferase, EC 2.3.1.16, 2.3.1.9
   CoA + acetoacetyl-CoA(4-) <=> 2 acetyl-CoA(4-)  (intracellular)
   Genes: Krad_4028

2. acetyl-CoA:enzyme N6-(dihydrolipoyl)lysine S-acetyltransferase, EC 2.3.1.12
   dihydrolipoylprotein + acetyl-CoA(4-) <=> CoA + [Dihydrolipoyllysine-residue acetyltransferase] S-acetyldihydrolipoyllysine  (intracellular)
   Genes: Krad_4286 or Krad_3278 or Krad_3340 or Krad_3918 or Krad_4083 or Krad_4287 or Krad_4288

3. R03270, EC 1.2.4.1
   H(+) + [Dihydrolipoyllysine-residue acetyltransferase] S-acetyldihydrolipoyllysine + Thiamine diphosphate <=> 2-Hydroxyethyl-ThPP + Enzyme N6-(lipoyl)lysine  (intracellular)
   Genes: Krad_3340 or Krad_4287 or Krad_4288 or Krad_3278 or Krad_3918 or Krad_4083 or Krad_4286

4. pyruvate:thiamin diphosphate acetaldehydetransferase (decarboxylating), EC 1.2.4.1, 2.2.1.6, 4.1.1.1
   H(+) + H(+) + pyruvate + Thiamine diphosphate <=> CO(2) + 2-Hydroxyethyl-ThPP  (intracellular)
   Genes: Krad_3340 or Krad_4287 or Krad_4288 or Krad_1335 or Krad_1336 or Krad_3278 or Krad_3918 or Krad_4083 or Krad_4286 or MetaCyc_GI4N_3449_MONOMER or MetaCyc_GI4N_2482_MONOMER

5. GTP:oxaloacetate carboxy-lyase (adding GTP;phosphoenolpyruvate-forming), EC 4.1.1.32
   H(+) + oxaloacetate + GTP <=> CO(2) + GDP(2-) + phosphoenolpyruvate  (intracellular)
   Genes: Krad_3537 or Krad_3372 or MetaCyc_GI4N_3247_MONOMER

6. ITP:oxaloacetate carboxy-lyase (adding ITP; phosphoenolpyruvate-forming), EC 4.1.1.32, 4.1.1.49
   H(+) + CO(2) + phosphoenolpyruvate + IDP <=> ITP(3-) + oxaloacetate  (intracellular)
   Genes: Krad_3537 or Krad_3372

7. phosphate:oxaloacetate carboxy-lyase (adding phosphate;phosphoenolpyruvate-forming), EC 4.1.1.31
   H(+) + oxaloacetate + phosphate <=> CO(2) + H2O + phosphoenolpyruvate  (intracellular)
   Genes: Krad_3372 or Krad_3537

8. pyruvate:ferredoxin 2-oxidoreductase (CoA-acetylating), EC 1.2.7.-, 1.2.7.1
   H(+) + CO(2) + reduced ferredoxin + acetyl-CoA(4-) <=> CoA + oxidized ferredoxin + pyruvate  (intracellular)
   Genes: Krad_3278 or Krad_3340 or Krad_3918 or Krad_4083 or Krad_4286 or Krad_4287 or Krad_4288

9. ATP:pyruvate 2-O-phosphotransferase, EC 2.7.1.40
   pyruvate + ATP <=> H(+) + ADP + phosphoenolpyruvate  (intracellular)
   Genes: Krad_2959 or Krad_3490 or Krad_2434 or MetaCyc_GI4N_3840_MONOMER

10. ATP:pyruvate,water phosphotransferase, EC 2.7.9.2
   H2O + pyruvate + ATP <=> 2 H(+) + AMP + phosphoenolpyruvate + phosphate  (intracellular)
   Genes: Krad_2434 or Krad_2959 or MetaCyc_GI4N_4366_MONOMER

11. NTP:pyruvate O2-phosphotransferase, EC 2.7.1.40
   pyruvate + ribonucleoside triphosphate <=> ribonucleoside diphosphate + phosphoenolpyruvate  (intracellular)
   Genes: Krad_2959 or Krad_2434

12. ATP:oxaloacetate carboxy-lyase (transphosphorylating;phosphoenolpyruvate-forming), EC 4.1.1.49
   CO(2) + ADP + phosphoenolpyruvate <=> ATP + oxaloacetate  (intracellular)
   Genes: Krad_3372 or Krad_3537

13. (S)-Malate:(acceptor) oxidoreductase, EC 1.1.5.4, 1.1.99.16
   H(+) + FAD + (S)-malate <=> H(+) + FADH2 + oxaloacetate  (intracellular)
   Genes: Krad_3714

14. (S)-Lactate:oxaloacetate oxidoreductase, EC 1.1.99.7
   pyruvate + (S)-malate <=> (S)-lactate + oxaloacetate  (intracellular)
   Genes: Krad_1384

15. (S)-Lactate:ferricytochrome-c 2-oxidoreductase, EC 1.1.2.3
   2 H(+) + pyruvate + 2 ferrocytochrome c <=> (S)-lactate + 2 ferricytochrome c  (intracellular)
   Genes: Krad_1384

16. (S)-Lactate:NAD+ oxidoreductase, EC 1.1.1.27
   H(+) + NADH(2-) + pyruvate <=> (S)-lactate + NAD(+)  (intracellular)
   Genes: Krad_1384

17. (S)-lactaldehyde:NAD+ oxidoreductase, EC 1.2.1.-, 1.2.1.21, 1.2.1.22
   H2O + (S)-lactaldehyde + NAD(+) <=> 2 H(+) + NADH(2-) + (S)-lactate  (intracellular)

18. Acetaldehyde:NAD+ oxidoreductase, EC 1.17.1.4, 1.2.1.18, 1.2.1.19, 1.2.1.21, 1.2.1.22, 1.2.1.24, 1.2.1.28, 1.2.1.3, 1.2.1.31, 1.2.1.32, 1.2.1.36, 1.2.1.39, 1.2.1.41, 1.2.1.46, 1.2.1.47, 1.2.1.48, 1.2.1.5, 1.2.1.69, 1.2.1.8, 1.5.1.12
   H2O + acetaldehyde + NAD(+) <=> 2 H(+) + NADH(2-) + acetate  (intracellular)
   Genes: Krad_3272 or MetaCyc_GI4N_590_MONOMER or MetaCyc_GI4N_800_MONOMER or MetaCyc_GI4N_1394_MONOMER or MetaCyc_GI4N_2846_MONOMER or MetaCyc_GI4N_3519_MONOMER

19. ATP:acetate phosphotransferase, EC 2.7.2.1, 2.7.2.15
   acetyl phosphate(2-) + ADP <=> acetate + ATP  (intracellular)
   Genes: Krad_0856 or MetaCyc_GI4N_1378_MONOMER

20. ATP:acetate adenylyltransferase, EC 6.2.1.1
   H(+) + acetate + ATP <=> diphosphate(3-) + acetyl AMP  (intracellular)
   Genes: Krad_0415 or Krad_3488

21. acetyl adenylate:CoA acetyltransferase, EC 6.2.1.1
   H(+) + AMP + acetyl-CoA(4-) <=> CoA + acetyl AMP  (intracellular)
   Genes: Krad_0415 or Krad_3488

22. diphosphate:acetate phosphotransferase, EC 2.7.2.12
   acetyl phosphate(2-) + phosphate <=> diphosphate(3-) + acetate  (intracellular)
   Genes: Krad_0856

23. Acetaldehyde:NADP+ oxidoreductase, EC 1.2.1.3, 1.2.1.4, 1.2.1.5
   H2O + NADP(+) + acetaldehyde <=> 2 H(+) + acetate + NADPH  (intracellular)
   Genes: Krad_3272

24. Acetate:CoA ligase (ADP-forming), EC 6.2.1.13
   CoA + acetate + ATP <=> acetyl-CoA(4-) + ADP + phosphate  (intracellular)
   Genes: Krad_0415 or Krad_3488

25. acetyl-CoA:3-methyl-2-oxobutanoate C-acetyltransferase (thioester-hydrolysing, carboxymethyl-forming), EC 2.3.3.13, 4.1.3.12
   H2O + acetyl-CoA(4-) + 3-methyl-2-oxobutanoate <=> H(+) + CoA + (2S)-2-isopropylmalate(2-)  (intracellular)
   Genes: Krad_3377 or MetaCyc_GI4N_3410_MONOMER

26. acetyl-CoA:phosphate acetyltransferase, EC 2.3.1.8
   CoA + acetyl phosphate(2-) <=> acetyl-CoA(4-) + phosphate  (intracellular)
   Genes: Krad_0857 or MetaCyc_GI4N_1377_MONOMER

27. acetyl-CoA:glyoxylate C-acetyltransferase (thioester-hydrolysing, carboxymethyl-forming), EC 2.3.3.9, 4.1.3.2
   H2O + acetyl-CoA(4-) + glyoxylate <=> H(+) + CoA + (S)-malate  (intracellular)
   Genes: Krad_2227 or MetaCyc_GI4N_4573_MONOMER

28. (S)-malate hydro-lyase (fumarate-forming), EC 4.2.1.2
   H2O + fumarate(2-) <=> (S)-malate  (intracellular)
   Genes: Krad_1112 or MetaCyc_GI4N_1119_MONOMER

29. (S)-malate:NAD+ oxidoreductase, EC 1.1.1.299, 1.1.1.37, 1.1.1.38
   H(+) + NADH(2-) + oxaloacetate <=> NAD(+) + (S)-malate  (intracellular)
   Genes: MetaCyc_GI4N_998_MONOMER or MetaCyc_GI4N_1493_MONOMER

30. (S)-malate:NAD+ oxidoreductase (decarboxylating), EC 1.1.1.38, 1.1.1.39, 1.1.1.40, 4.1.1.3
   NAD(+) + (S)-malate <=> NADH(2-) + CO(2) + pyruvate  (intracellular)

31. (S)-Malate:NADP+ oxidoreductase(oxaloacetate-decarboxylating), EC 1.1.1.38, 1.1.1.39, 1.1.1.40, 4.1.1.3
   CO(2) + pyruvate + NADPH <=> NADP(+) + (S)-malate  (intracellular)

32. enzyme N6-(dihydrolipoyl)lysine:NAD+ oxidoreductase, EC 1.8.1.4
   H(+) + NADH(2-) + Enzyme N6-(lipoyl)lysine <=> dihydrolipoylprotein + NAD(+)  (intracellular)
   Genes: Krad_3278 or Krad_3918 or Krad_4083 or Krad_1228 or Krad_3279 or Krad_3340 or Krad_4286 or Krad_4287 or Krad_4288

33. acetaldehyde:NAD+ oxidoreductase (CoA-acetylating), EC 1.2.1.10
   H(+) + NADH(2-) + acetyl-CoA(4-) <=> CoA + acetaldehyde + NAD(+)  (intracellular)
   Genes: MetaCyc_GI4N_590_MONOMER or MetaCyc_GI4N_800_MONOMER or MetaCyc_GI4N_1394_MONOMER or MetaCyc_GI4N_2846_MONOMER or MetaCyc_GI4N_3519_MONOMER

34. (R)-Lactate:NAD+ oxidoreductase, EC 1.1.1.28
   H(+) + NADH(2-) + pyruvate <=> (R)-lactate + NAD(+)  (intracellular)

35. Acetyl-CoA:formate C-acetyltransferase, EC 1.97.1.4, 2.3.1.54
   CoA + pyruvate <=> acetyl-CoA(4-) + formate  (intracellular)
   Genes: Krad_3278 or Krad_3340 or Krad_3918 or Krad_4083 or Krad_4286 or Krad_4287 or Krad_4288

36. Acetyl-CoA:carbon-dioxide ligase (ADP-forming), EC 6.4.1.2
   H(+) + malonyl-CoA(5-) + ADP + phosphate <=> acetyl-CoA(4-) + ATP + bicarbonate  (intracellular)
   Genes: Krad_0532 or Krad_3912

37. Succinate:ubiquinone oxidoreductase, EC 1.3.5.1
   succinate(2-) + Ubiquinone <=> Ubiquinol + fumarate(2-)  (intracellular)
   Genes: Krad_3952 or Krad_3953 or Krad_3954 or Krad_3955

Genes: Krad_3272, MetaCyc_GI4N_590_MONOMER, MetaCyc_GI4N_800_MONOMER, MetaCyc_GI4N_1394_MONOMER, MetaCyc_GI4N_2846_MONOMER, MetaCyc_GI4N_3519_MONOMER, Krad_3340, Krad_4287, Krad_4288, Krad_1335, Krad_1336, Krad_3278, Krad_3918, Krad_4083, Krad_4286, MetaCyc_GI4N_3449_MONOMER, MetaCyc_GI4N_2482_MONOMER, Krad_2959, Krad_3490, Krad_2434, MetaCyc_GI4N_3840_MONOMER, Krad_1228, Krad_3279, Krad_3537, Krad_3372, MetaCyc_GI4N_3247_MONOMER, Krad_1112, MetaCyc_GI4N_1119_MONOMER, Krad_4028, Krad_3377, MetaCyc_GI4N_3410_MONOMER, Krad_0857, MetaCyc_GI4N_1377_MONOMER, Krad_0856, MetaCyc_GI4N_1378_MONOMER, MetaCyc_GI4N_4366_MONOMER, Krad_3714, Krad_2227, MetaCyc_GI4N_4573_MONOMER, Krad_1384, Krad_0415, Krad_3488, Krad_0532, Krad_3912, Krad_3952, Krad_3953, Krad_3954, Krad_3955, MetaCyc_GI4N_998_MONOMER, MetaCyc_GI4N_1493_MONOMER

Subsystem: Pyruvate metabolism